Citric acid cycle in Bacteroides fragilis NCTC 9343
Subsystem of AGORA2 Bacteroides fragilis NCTC 9343, a genome-scale metabolic model of Bacteroides fragilis NCTC 9343, version 2.01. It holds 15 reactions and 15 genes.

- Citrate ⇌ cis-Aconitate + H2O in the cytosol. aconitase (half-reaction A, Citrate hydro-lyase) (EC 4.2.1.3), encoded by 6666666.58860.peg.3713. MetaNetX MNXR443.
- cis-Aconitate + H2O ⇌ Isocitrate in the cytosol. aconitase (half-reaction B, Isocitrate hydro-lyase) (EC 4.2.1.3), encoded by 6666666.58860.peg.3713. MetaNetX MNXR30609.
- Isocitrate + NADP+ → 2-Oxoglutarate + CO2 + NADPH in the cytosol. Isocitrate Dehydrogenase (NADP) (EC 1.1.1.42), encoded by 272559.17.3616_7.peg.
- Citrate + CoA + H+ ⇌ Acetyl-CoA + H2O + Oxaloacetate in the cytosol. Oxaloacetate synthase, reversible (EC 2.3.3.1, 2.3.3.3, 4.1.3.7), encoded by 272559.17.3615.peg. MetaNetX MNXR1298.
- L-malate + NAD+ ⇌ H+ + NADH + Oxaloacetate in the cytosol. Malate Dehydrogenase (EC 1.1.1.299, 1.1.1.37), encoded by 272559.17.3838_38.peg or 272559.17.478_38.peg. Rhea 21435; KEGG R00342; MetaNetX MNXR101439.
- ATP + Oxaloacetate ⇌ ADP + CO2 + Phosphoenolpyruvate in the cytosol. phosphoenolpyruvate carboxykinase (EC 4.1.1.49), encoded by 6666666.58860.peg.4465. MetaNetX MNXR4383.
- FADH2 + Ubiquinone-8 ⇌ FAD + Ubiquinol-8 in the cytosol. succinate dehyrdogenase (EC 1.3.99.1), encoded by 6666666.58860.peg.4560 and 6666666.58860.peg.4559. MetaNetX MNXR84240.
- Fumarate + Menaquinol 8 → Menaquinone 8 + Succinate in the cytosol. fumarate reductase (EC 1.3.99.1), encoded by 272559.17.4456_25_32.peg or 272559.17.4457_22.peg or 272559.17.4458_23.peg. MetaNetX MNXR26704.
- Menaquinone 8 + Succinate → Fumarate + Menaquinol 8 in the cytosol. succinate dehydrogenase (irreversible) (menaquinone8), encoded by 272559.17.4456_25_32.peg.
- 2-Demethylmenaquinol 8 + Fumarate → 2-Demethylmenaquinone 8 + Succinate in the cytosol. fumarate reductase (EC 1.3.99.1), encoded by 272559.17.4456_25_32.peg or 272559.17.4457_22.peg or 272559.17.4458_23.peg. MetaNetX MNXR69006.
- Ubiquinone-8 + Succinate → Fumarate + Ubiquinol-8 in the cytosol. succinate dehydrogenase (irreversible) (EC 1.3.5.2), encoded by 272559.17.4456_25_32.peg. MetaNetX MNXR69008.
- Fumarate + Ubiquinol-8 → Ubiquinone-8 + Succinate in the cytosol. fumarate reductase (EC 1.3.99.1), no gene assigned.
- ATP + CoA + Succinate ⇌ ADP + phosphate + Succinyl-CoA in the cytosol. succinyl-CoA synthetase (ADP-forming) (EC 6.2.1.5), encoded by 272559.17.2352_20.peg or 272559.17.2353_21.peg. MetaNetX MNXR4958.
- FAD + Succinate → FADH2 + Fumarate in the cytosol. SUCD1i, no gene assigned.
- Fumarate + H2O ⇌ L-malate in the cytosol. Fumarase (EC 4.2.1.2), encoded by 272559.17.4131_36.peg or 272559.17.591_34.peg. Rhea 12463; KEGG R01082; MetaNetX MNXR99705.